Cardiolipin Biosynthesis CL(18:2(9Z,12Z)/18:1(9Z)/22:5(7Z,10Z,13Z,16Z,19Z)/22:5(4Z,7Z,10Z,13Z,16Z)) (SMP0094857, PW095878)

Organism: Rattus norvegicus
Category: Metabolic

Summary:
Cardiolipin (CL) is an important component of the inner mitochondrial membrane where it constitutes about 20% of the total lipid composition. It is essential for the optimal function of numerous enzymes that are involved in mitochondrial energy metabolism (Wikipedia). Cardiolipin biosynthesis occurs mainly in the mitochondria, but there also exists an alternative synthesis route for CDP-diacylglycerol that takes place in the endoplasmic reticulum. This second route may supplement this pathway. All membrane-localized enzymes are coloured dark green in the image. First, dihydroxyacetone phosphate (or glycerone phosphate) from glycolysis is used by the cytosolic enzyme glycerol-3-phosphate dehydrogenase [NAD(+)] to synthesize sn-glycerol 3-phosphate. Second, the mitochondrial outer membrane enzyme glycerol-3-phosphate acyltransferase esterifies an acyl-group to the sn-1 position of sn-glycerol 3-phosphate to form 1-acyl-sn-glycerol 3-phosphate (lysophosphatidic acid or LPA). Third, the enzyme 1-acyl-sn-glycerol-3-phosphate acyltransferase converts LPA into phosphatidic acid (PA or 1,2-diacyl-sn-glycerol 3-phosphate) by esterifying an acyl-group to the sn-2 position of the glycerol backbone. PA is then transferred to the inner mitochondrial membrane to continue cardiolipin synthesis. Fourth, magnesium-dependent phosphatidate cytidylyltransferase catalyzes the conversion of PA into CDP-diacylglycerol. Fifth, CDP-diacylglycerol--glycerol-3-phosphate 3-phosphatidyltransferase synthesizes phosphatidylglycerophosphate (PGP). Sixth, phosphatidylglycerophosphatase and protein-tyrosine phosphatase dephosphorylates PGP to form phosphatidylglycerol (PG). Last, cardiolipin synthase catalyzes the synthesis of cardiolipin by transferring a phosphatidyl group from a second CDP-diacylglycerol to PG. It requires a divalent metal cation cofactor.

Proteins:
Phosphatidate cytidylyltransferase (Cds2, G3V8W2); Phosphatidylglycerophosphatase and protein-tyrosine phosphatase 1 (Ptpmt1, G3V7B6); CDP-diacylglycerol--glycerol-3-phosphate 3-phosphatidyltransferase (Pgs1, D4A5W8); Cardiolipin synthase (CMP-forming) (Crls1, Q5U2V5); Glycerol-3-phosphate dehydrogenase [NAD(+)] (Gpd1l, D3ZAP9); Glycerol-3-phosphate acyltransferase 2, mitochondrial (Gpat2, D3ZI76); 1-acylglycerol-3-phosphate O-acyltransferase 1

Metabolites:
CDP-DG(18:2(9Z,12Z)/18:1(9Z)); CDP-DG(22:5(7Z,10Z,13Z,16Z,19Z)/22:5(4Z,7Z,10Z,13Z,16Z)); CL(18:2(9Z,12Z)/18:1(9Z)/22:5(7Z,10Z,13Z,16Z,19Z)/22:5(4Z,7Z,10Z,13Z,16Z)); Coenzyme A; Cytidine monophosphate; Cytidine triphosphate; Dihydroxyacetone phosphate; Glycerol 3-phosphate; Hydrogen Ion; LPA(18:2(9Z,12Z)/0:0); Linoleoyl-CoA; NAD; NADH; Oleoyl-CoA; PA(18:2(9Z,12Z)/18:1(9Z)); PG(18:2(9Z,12Z)/18:1(9Z)); PGP(18:2(9Z,12Z)/18:1(9Z)); Phosphate; Pyrophosphate; Water

Reactions:
1. NADH + Dihydroxyacetone phosphate + Hydrogen Ion => NAD + Glycerol 3-phosphate; catalyst: Glycerol-3-phosphate dehydrogenase [NAD(+)], cytoplasmic (Gpd1l)
2. Linoleoyl-CoA + Glycerol 3-phosphate => Coenzyme A + LPA(18:2(9Z,12Z)/0:0); catalyst: Glycerol-3-phosphate acyltransferase 2, mitochondrial (Gpat2)
3. Oleoyl-CoA + LPA(18:2(9Z,12Z)/0:0) => Coenzyme A + PA(18:2(9Z,12Z)/18:1(9Z)); catalyst: 1-acylglycerol-3-phosphate O-acyltransferase 1
4. Transport: PA(18:2(9Z,12Z)/18:1(9Z)) [Mitochondrial Outer Membrane] => PA(18:2(9Z,12Z)/18:1(9Z)) [Mitochondrial Inner Membrane]
5. Cytidine triphosphate + PA(18:2(9Z,12Z)/18:1(9Z)) => CDP-DG(18:2(9Z,12Z)/18:1(9Z)) + Pyrophosphate; catalyst: Phosphatidate cytidylyltransferase (Cds2); EC 2.7.7.41
6. CDP-DG(18:2(9Z,12Z)/18:1(9Z)) + Glycerol 3-phosphate => Cytidine monophosphate + PGP(18:2(9Z,12Z)/18:1(9Z)); catalyst: CDP-diacylglycerol--glycerol-3-phosphate 3-phosphatidyltransferase (Pgs1); EC 2.7.8.5
7. Water + PGP(18:2(9Z,12Z)/18:1(9Z)) => PG(18:2(9Z,12Z)/18:1(9Z)) + Phosphate; catalyst: Phosphatidylglycerophosphatase and protein-tyrosine phosphatase 1 (Ptpmt1)
8. PG(18:2(9Z,12Z)/18:1(9Z)) + CDP-DG(22:5(7Z,10Z,13Z,16Z,19Z)/22:5(4Z,7Z,10Z,13Z,16Z)) => Cytidine monophosphate + CL(18:2(9Z,12Z)/18:1(9Z)/22:5(7Z,10Z,13Z,16Z,19Z)/22:5(4Z,7Z,10Z,13Z,16Z)); catalyst: Cardiolipin synthase (CMP-forming) (Crls1)

Linked pathways:
Glycolysis via Dihydroxyacetone phosphate